Pathway: Carbapenem biosynthesis - Streptococcus pyogenes HSC5 (serotype M14)
KEGG pathway spyh00332
Organism: Streptococcus pyogenes HSC5 (serotype M14) (Prokaryotes > Bacteria > Bacilli > Streptococcus)
The steps and any description are KEGG's general ones. This genome's genes are matched to them by orthology.
Only part of this genome's gene assignments is listed here.
Class: Metabolism > Biosynthesis of other secondary metabolites

[Reactions]
- L-Glutamate => L-Glutamyl 5-phosphate. ATP + L-Glutamate <=> ADP + L-Glutamyl 5-phosphate (R00239, EC 2.7.2.11). Catalysed by glutamate 5-kinase: L897_06870.
